One subsystem of 1162717.3 (emmamglass/ProbioticsAndWomensHealth), a genome-scale metabolic model of Pseudostreptobacillus hongkongensis: 6 reactions and 4 genes.
The model file names no subsystems; reactions are grouped by the subsystem or pathway that their identifiers have in BiGG, VMH, KEGG or MetaCyc, so a group may be only a fragment of its pathway.
Identifiers like fva:FV113G1_16900 are KEGG genes, often of other species, which seem to stand in for this genome's matching genes.

- Pretyrosine + H+ → L-Phenylalanine + H2O + CO2 in the cytosol. L-Arogenate hydro-lyase (decarboxylating) (EC 4.2.1.51, 4.2.1.91), encoded by fva:FV113G1_16900.
- Oxaloacetate + Pretyrosine ⇌ L-Aspartate + Prephenate in the cytosol. L-arogenate:2-oxoglutarate aminotransferase (EC 2.6.1.57, 2.6.1.78), encoded by mdv:C5Q96_00430.
- Prephenate + H+ → Phenylpyruvate + H2O + CO2 in the cytosol. Prephenate Dehydratase (EC 4.2.1.51, 4.2.1.91), encoded by fva:FV113G1_16900.
- Chorismate + L-Glutamine → Anthranilate + Pyruvate + L-Glutamate + H+ in the cytosol. ANS (EC 4.1.3.27), encoded by sen:SACE_5354.
- NH3 + Chorismate → H2O + Pyruvate + H+ + Anthranilate in the cytosol. Chorismate Pyruvate-Lyase (Amino-Accepting; Anthranilate-Forming) (EC 4.1.3.27), encoded by sen:SACE_5354.
- Shikimate + NADP ⇌ 3-Dehydroshikimate + NADPH + H+ in the cytosol. Shikimate 5-Dehydrogenase (EC 1.1.1.25, 1.1.1.282), encoded by leo:AMK43_07615.

Subsystem: Phenylalanine, tyrosine and tryptophan biosynthesis